Pentose phosphate pathway in an organism or community that the file does not name
Subsystem of bin21.fa_assembly.RAST.mdl (vicru93/Community-scale-metabolic-modelling-in-AD), a genome-scale metabolic model of an organism or community that the file does not name. It holds 8 reactions and 26 genes.
The model file names no subsystems; reactions are grouped by the subsystem or pathway that their identifiers have in BiGG, VMH, KEGG or MetaCyc, so a group may be only a fragment of its pathway.

1. 2-deoxy-D-ribose-5-phosphate acetaldehyde-lyase (D-glyceraldehyde-3-phosphate-forming), EC 4.1.2.4
   deoxyribose-5-phosphate ⇌ Acetaldehyde + Glyceraldehyde3-phosphate  (cytosol)
   Genes: bin21.fa_assembly.RAST.CDS.1711 and bin21.fa_assembly.RAST.CDS.1711_mRNA

2. sedoheptulose-7-phosphate:D-glyceraldehyde-3-phosphate glyceronetransferase, EC 2.2.1.2
   Glyceraldehyde3-phosphate + Sedoheptulose7-phosphate ⇌ D-fructose-6-phosphate + D-Erythrose4-phosphate  (cytosol)
   Genes: bin21.fa_assembly.RAST.CDS.376 and bin21.fa_assembly.RAST.CDS.2101 and bin21.fa_assembly.RAST.CDS.376_mRNA and bin21.fa_assembly.RAST.CDS.2101_mRNA

3. Sedoheptulose-7-phosphate:D-glyceraldehyde-3-phosphate glycolaldehyde transferase, EC 2.2.1.1
   Glyceraldehyde3-phosphate + Sedoheptulose7-phosphate ⇌ ribose-5-phosphate + D-Xylulose5-phosphate  (cytosol)
   Genes: bin21.fa_assembly.RAST.CDS.2102_mRNA and bin21.fa_assembly.RAST.CDS.2102 and bin21.fa_assembly.RAST.CDS.377_mRNA and bin21.fa_assembly.RAST.CDS.377 and bin21.fa_assembly.RAST.CDS.1619 and bin21.fa_assembly.RAST.CDS.1619_mRNA

4. D-ribose-5-phosphate aldose-ketose-isomerase, EC 5.3.1.6
   ribose-5-phosphate ⇌ D-Ribulose5-phosphate  (cytosol)
   Genes: bin21.fa_assembly.RAST.CDS.1697_mRNA and bin21.fa_assembly.RAST.CDS.1697

5. ATP:D-ribose-5-phosphate diphosphotransferase, EC 2.7.6.1
   ATP + ribose-5-phosphate ⇌ AMP + H+ + PRPP  (cytosol)
   Genes: bin21.fa_assembly.RAST.CDS.2045_mRNA and bin21.fa_assembly.RAST.CDS.2014 and bin21.fa_assembly.RAST.CDS.2045 and bin21.fa_assembly.RAST.CDS.2014_mRNA

6. D-Xylulose 5-phosphate D-glyceraldehyde-3-phosphate-lyase (adding phosphate; acetyl-phosphate-forming), EC 4.1.2.9, 4.1.2.22
   Phosphate + D-Xylulose5-phosphate → H2O + Glyceraldehyde3-phosphate + Acetylphosphate  (cytosol)
   Genes: bin21.fa_assembly.RAST.CDS.486 and bin21.fa_assembly.RAST.CDS.778

7. ATP:D-Gluconate 6-phosphotransferase, EC 2.7.1.12
   ATP + GLCN → ADP + H+ + 6-Phospho-D-gluconate  (cytosol)
   Genes: bin21.fa_assembly.RAST.CDS.1971 and bin21.fa_assembly.RAST.CDS.1971_mRNA

8. 6-Phospho-D-gluconate:NADP+ 2-oxidoreductase (decarboxylating), EC 1.1.1.44, 1.1.1.351
   NADP + 6-Phospho-D-gluconate → NADPH + CO2 + D-Ribulose5-phosphate  (cytosol)
   Genes: bin21.fa_assembly.RAST.CDS.1134 and bin21.fa_assembly.RAST.CDS.331_mRNA and bin21.fa_assembly.RAST.CDS.1134_mRNA and bin21.fa_assembly.RAST.CDS.331

Genes: bin21.fa_assembly.RAST.CDS.1697_mRNA, bin21.fa_assembly.RAST.CDS.1697, bin21.fa_assembly.RAST.CDS.376, bin21.fa_assembly.RAST.CDS.2101, bin21.fa_assembly.RAST.CDS.376_mRNA, bin21.fa_assembly.RAST.CDS.2101_mRNA, bin21.fa_assembly.RAST.CDS.1711, bin21.fa_assembly.RAST.CDS.1711_mRNA, bin21.fa_assembly.RAST.CDS.2045_mRNA, bin21.fa_assembly.RAST.CDS.2014, bin21.fa_assembly.RAST.CDS.2045, bin21.fa_assembly.RAST.CDS.2014_mRNA, bin21.fa_assembly.RAST.CDS.1134, bin21.fa_assembly.RAST.CDS.331_mRNA, bin21.fa_assembly.RAST.CDS.1134_mRNA, bin21.fa_assembly.RAST.CDS.331, bin21.fa_assembly.RAST.CDS.486, bin21.fa_assembly.RAST.CDS.778, bin21.fa_assembly.RAST.CDS.2102_mRNA, bin21.fa_assembly.RAST.CDS.2102, bin21.fa_assembly.RAST.CDS.377_mRNA, bin21.fa_assembly.RAST.CDS.377, bin21.fa_assembly.RAST.CDS.1619, bin21.fa_assembly.RAST.CDS.1619_mRNA, bin21.fa_assembly.RAST.CDS.1971, bin21.fa_assembly.RAST.CDS.1971_mRNA